Terpenoid backbone biosynthesis in Enterococcus faecalis B653
Subsystem of AGORA2 Enterococcus faecalis B653, a genome-scale metabolic model of Enterococcus faecalis B653, version 2.01. It holds 12 reactions and 6 genes.

1. 1-deoxy-D-xylulose 5-phosphate synthase, EC 4.1.3.37
   Glyceraldehyde 3-phosphate + H+ + Pyruvate → CO2 + 1-deoxy-D-xylulose 5-phosphate  (cytosol)

2. 1-deoxy-D-xylulose reductoisomerase, EC 1.1.1.267
   1-deoxy-D-xylulose 5-phosphate + H+ + NADPH → 2-C-methyl-D-erythritol 4-phosphate + NADP+  (cytosol)

3. 2-C-methyl-D-erythritol 4-phosphate cytidylyltransferase, EC 2.7.7.60
   2-C-methyl-D-erythritol 4-phosphate + CTP + H+ → 4-(cytidine 5-diphospho)-2-C-methyl-D-erythritol + Diphosphate  (cytosol)
   Genes: WOQ_RS11530

4. 4-(cytidine 5-diphospho)-2-C-methyl-D-erythritol kinase, EC 2.7.1.148
   4-(cytidine 5-diphospho)-2-C-methyl-D-erythritol + ATP → 2-phospho-4-(cytidine 5-diphospho)-2-C-methyl-D-erythritol + ADP + H+  (cytosol)
   Genes: WOQ_RS03555

5. 2-C-methyl-D-erythritol 2,4-cyclodiphosphate synthase, EC 4.6.1.12
   2-phospho-4-(cytidine 5-diphospho)-2-C-methyl-D-erythritol → 2-C-methyl-D-erythritol 2,4-cyclodiphosphate + CMP  (cytosol)
   Genes: WOQ_RS03510

6. 2C-methyl-D-erythritol 2,4 cyclodiphosphate dehydratase, EC 1.17.7.1
   2-C-methyl-D-erythritol 2,4-cyclodiphosphate + NADH → 1-hydroxy-2-methyl-2-(E)-butenyl 4-diphosphate + H2O + NAD+  (cytosol)

7. 1-hydroxy-2-methyl-2-(E)-butenyl 4-diphosphate reductase (dmpp), EC 1.17.1.2
   1-hydroxy-2-methyl-2-(E)-butenyl 4-diphosphate + H+ + NADH → Dimethylallyl diphosphate + H2O + NAD+  (cytosol)

8. geranylgeranyltranstransferase, EC 2.5.1.81
   2-trans,6-trans,10-trans-geranylgeranyl diphosphate(3-) + Isopentenyl diphosphate → all-trans-Pentaprenyl diphosphate + Diphosphate  (cytosol)
   Genes: (WOQ_RS11270 or WOQ_RS16245) or WOQ_RS16240

9. trans-pentaprenyltranstransferase, EC 2.5.1.90
   Isopentenyl diphosphate + all-trans-Pentaprenyl diphosphate → all-trans-Hexaprenyl diphosphate + Diphosphate  (cytosol)
   Genes: (WOQ_RS16245 or WOQ_RS11270) or WOQ_RS16240

10. trans-hexaprenyltranstransferase, EC 2.5.1.30
   all-trans-Hexaprenyl diphosphate + Isopentenyl diphosphate → all-trans-Heptaprenyl diphosphate + Diphosphate  (cytosol)
   Genes: (WOQ_RS11270 or WOQ_RS16245) and WOQ_RS16240

11. all-trans-Heptaprenyltransferase, EC 2.5.1.90
   all-trans-Heptaprenyl diphosphate + Isopentenyl diphosphate → all-trans-Octaprenyl diphosphate + Diphosphate  (cytosol)

12. prenyl transferase, EC 2.5.1.30
   Farnesyl diphosphate + 4 Isopentenyl diphosphate → all-trans-Heptaprenyl diphosphate + 4 Diphosphate  (cytosol)